One subsystem of Lactobacillus crispatus EM-LC1 (Tjmoutinho/Lactobacillus), a genome-scale metabolic model of Lactobacillus crispatus: 3 reactions and 2 genes.
The model file names no subsystems; reactions are grouped by the subsystem or pathway that their identifiers have in BiGG, VMH, KEGG or MetaCyc, so a group may be only a fragment of its pathway.

1. trans-3-Chloro-2-propene-1-ol:NAD+ oxidoreductase, EC 1.1.1.1
   NAD + trans-3-Chloro-2-propene-1-ol <=> NADH + H+ + 3-Chloroallyl aldehyde  (cytosol)
   Genes: 1328863_._3_._peg_._254

2. cis-3-Chloro-2-propene-1-ol:NAD+ oxidoreductase, EC 1.1.1.1
   NAD + cis-3-Chloro-2-propene-1-ol <=> NADH + H+ + cis-3-Chloroallyl aldehyde  (cytosol)
   Genes: 1328863_._3_._peg_._254

3. dichloromethane chloride-lyase (adding H2O; chloride-hydrolysing; formaldehyde-forming), EC 4.5.1.3
   H2O + Dichloromethane <=> Formaldehyde + 2 H+ + 2 Cl-  (cytosol)
   Genes: 1328863_._3_._peg_._608

Genes: 1328863_._3_._peg_._254, 1328863_._3_._peg_._608

Subsystem: Chloroalkane and chloroalkene degradation